One subsystem of Path2Models BMID000000140844, a genome-scale metabolic model of Owenweeksia hongkongensis (strain DSM 17368 / JCM 12287 / NRRL B-23963): 4 reactions and 7 genes.
The model assigns no subsystems; reactions are grouped by the KEGG pathway of their KEGG reaction, so a group may be only a fragment of its pathway. Arrows are two-way because the pipeline did not curate directions.

1. alpha-D-Glucose 6-phosphate ketol-isomerase, EC 5.3.1.9
   beta-D-fructofuranose 6-phosphate(2-) <=> alpha-D-glucose 6-phosphate(2-)  (intracellular)
   Genes: Oweho_2560 or Oweho_2758 or MetaCyc_GHWV_2757_MONOMER

2. UDP-glucose:NAD+ 6-oxidoreductase, EC 1.1.1.22
   H2O + UDP-D-glucose(2-) + 2 NAD(+) <=> 3 H(+) + 2 NADH(2-) + UDP-alpha-D-glucuronate(3-)  (intracellular)
   Genes: Oweho_1670

3. beta-D-Glucose 1-phosphate 1,6-phosphomutase, EC 5.4.2.6
   beta-D-glucose 1-phosphate(2-) <=> beta-D-glucose 6-phosphate(2-)  (intracellular)
   Genes: Oweho_1332 or MetaCyc_GHWV_1332_MONOMER

4. ADP-glucose:1,4-alpha-D-glucan 4-alpha-D-glucosyltransferase, EC 2.4.1.21
   linear maltodextrin + ADP <=> ADP-D-glucose + linear maltodextrin  (intracellular)
   Genes: Oweho_2689

Subsystem: Starch and sucrose metabolism